Lactobacillus_reuteri_MM2_3_ (opencobra/cobratoolbox): Fructose and mannose metabolism
Organism: Limosilactobacillus reuteri MM2-3
6 reactions and 8 genes.

reaction | equation | compartment | EC | gene rule | PMID
FBA2: D-Fructose 1-phosphate D-glyceraldehyde-3-phosphate-lyase | D-Fructose 1-phosphate ⇌ D-Glyceraldehyde + Dihydroxyacetone phosphate | cytosol | 4.1.2.13 | 585517.3.peg.1623 | -
PMANM: phosphomannomutase | D-Mannose 1-phosphate ⇌ D-Mannose 6-phosphate | cytosol | 5.4.2.8 | 585517.3.peg.1193 | -
MAN6PI: mannose-6-phosphate isomerase | D-Mannose 6-phosphate ⇌ D-Fructose 6-phosphate | cytosol | 5.3.1.8 | 585517.3.peg.36 and 585517.3.peg.38 | -
F6PE4PL: D-Fructose-6-phosphate D-erythrose-4-phosphate-lyase | hydrogenphosphate + D-Fructose 6-phosphate → Water + Acetyl phosphate + D-Erythrose 4-phosphate | cytosol | - | 585517.3.peg.144 | -
SBTD_D2: D-sorbitol dehydrogenase (D-fructose producing) | Nicotinamide adenine dinucleotide + D-glucitol → proton + Nicotinamide adenine dinucleotide - reduced + D-Fructose | cytosol | 1.1.1.14, 1.1.1.15 | 585517.3.peg.316 | -
HEX7: hexokinase (D-fructose:ATP) | ATP + D-Fructose → proton + ADP + D-Fructose 6-phosphate | cytosol | 2.7.1.1, 2.7.1.4 | 585517.3.peg.821 and 585517.3.peg.822 | -